Path2Models BMID000000140468: Bisphenol degradation
Organism: Shigella sonnei (strain Ss046)
1 reaction and 1 gene.
The model assigns no subsystems; reactions are grouped by the KEGG pathway of their KEGG reaction, so a group may be only a fragment of its pathway. Arrows are two-way because the pipeline did not curate directions.

- H(+) + 4-hydroxybenzoate + hydroquinone ⇌ 4-Hydroxyphenyl-4-hydroxybenzoate + H2O in the intracellular. R09105 (EC 3.1.1.-), encoded by SSON_0463.